One subsystem of filtered-Reactions.tbl (DriesClose/Validation-PaRMMoSaHN), a genome-scale metabolic model of an organism or community that the file does not name: 5 reactions and 7 genes.

- H2S + O-Acetyl-L-serine → Acetate + L-Cysteine in the cytosol. O3-acetyl-L-serine:hydrogen-sulfide 2-amino-2-carboxyethyltransferase (EC 2.5.1.47), encoded by EGBHEG_09460 or EGBHEG_25830 or EGBHEG_25980. KEGG R00897; MetaNetX MNXR97007.
- O-Acetyl-L-serine + H2S2O3 ⇌ H+ + Acetate + S-sulfocysteine in the cytosol. O3-Acetyl-L-serine acetate-lyase (adding hydrogen sulfide) (EC 2.5.1.47), encoded by EGBHEG_09460 or EGBHEG_25830 or EGBHEG_25980. KEGG R03132; MetaNetX MNXR95415.
- O-Acetyl-L-serine + Selenide ⇌ H+ + Acetate + L-Selenocysteine in the cytosol. cysteine synthase (Selenide) (EC 2.5.1.47), encoded by EGBHEG_09460 or EGBHEG_25830 or EGBHEG_25980. KEGG R03601; MetaNetX MNXR95414.
- O-Acetyl-L-serine + Selenide → H+ + Acetate + Selenocysteine in the cytosol. O3-Acetyl-L-serine acetate-lyase (adding hydrogen sulfide) (EC 2.5.1.47), encoded by EGBHEG_09460 or EGBHEG_25830 or EGBHEG_25980. KEGG R03601; MetaNetX MNXR95414.
- O-Acetyl-L-serine + H2S2O3 + trdrd → H+ + Acetate + L-Cysteine + Sulfite + trdox in the cytosol. O3-acetyl-L-serine:thiosulfate 2-amino-2-carboxyethyltransferase (reducing, L-cysteine-forming) (EC 2.5.1.49), encoded by EGBHEG_09460 or EGBHEG_14115 or EGBHEG_16955 or EGBHEG_23870 or EGBHEG_23875 or EGBHEG_25830 or EGBHEG_25980. KEGG R04859; MetaNetX MNXR95636.

Subsystem: seleno-amino acid biosynthesis (plants)